# Cardiolipin Biosynthesis CL(22:5(4Z,7Z,10Z,13Z,16Z)/18:2(9Z,12Z)/16:0/20:3(11Z,14Z,17Z)) (SMP0243250)

Organism: Homo sapiens
Category: Metabolite Pathway / Metabolic

## Description
Cardiolipin (CL) is an important component of the inner mitochondrial membrane where it constitutes about 20% of the total lipid composition. It is essential for the optimal function of numerous enzymes that are involved in mitochondrial energy metabolism (Wikipedia). Cardiolipin biosynthesis occurs mainly in the mitochondria, but there also exists an alternative synthesis route for CDP-diacylglycerol that takes place in the endoplasmic reticulum. This second route may supplement this pathway. All membrane-localized enzymes are coloured dark green in the image. First, dihydroxyacetone phosphate (or glycerone phosphate) from glycolysis is used by the cytosolic enzyme glycerol-3-phosphate dehydrogenase [NAD(+)] to synthesize sn-glycerol 3-phosphate. Second, the mitochondrial outer membrane enzyme glycerol-3-phosphate acyltransferase esterifies an acyl-group to the sn-1 position of sn-glycerol 3-phosphate to form 1-acyl-sn-glycerol 3-phosphate (lysophosphatidic acid or LPA). Third, the enzyme 1-acyl-sn-glycerol-3-phosphate acyltransferase converts LPA into phosphatidic acid (PA or 1,2-diacyl-sn-glycerol 3-phosphate) by esterifying an acyl-group to the sn-2 position of the glycerol backbone. PA is then transferred to the inner mitochondrial membrane to continue cardiolipin synthesis. Fourth, magnesium-dependent phosphatidate cytidylyltransferase catalyzes the conversion of PA into CDP-diacylglycerol. Fifth, CDP-diacylglycerol--glycerol-3-phosphate 3-phosphatidyltransferase synthesizes phosphatidylglycerophosphate (PGP). Sixth, phosphatidylglycerophosphatase and protein-tyrosine phosphatase dephosphorylates PGP to form phosphatidylglycerol (PG). Last, cardiolipin synthase catalyzes the synthesis of cardiolipin by transferring a phosphatidyl group from a second CDP-diacylglycerol to PG. It requires a divalent metal cation cofactor.

## Proteins
Glycerol-3-phosphate dehydrogenase [NAD(+)], cytoplasmic (GPD1, P21695); 1-Acyl-sn-glycerol-3-phosphate acyltransferase epsilon (AGPAT5, Q9NUQ2); Phosphatidate cytidylyltransferase 2 (CDS2, O95674); CDP-diacylglycerol--glycerol-3-phosphate 3-phosphatidyltransferase, mitochondrial (PGS1, Q32NB8); Phosphatidylglycerophosphatase and protein-tyrosine phosphatase 1 (PTPMT1, Q8WUK0); Cardiolipin synthase (CRLS1, Q9UJA2); Glycerol-3-phosphate acyltransferase

## Genes in the diagram
GPAM

## Metabolites
CDP-DG(22:5(4Z,7Z,10Z,13Z,16Z)/18:2(9Z,12Z)); Coenzyme A; Cytidine monophosphate; Cytidine triphosphate; Dihydroxyacetone phosphate; Glycerol 3-phosphate; Hydrogen Ion; Linoleoyl-CoA; LysoPA(22:5(4Z,7Z,10Z,13Z,16Z)/0:0); NAD; NADH; Osbondoyl-CoA; PA(22:5(4Z,7Z,10Z,13Z,16Z)/18:2(9Z,12Z)); PG(16:0/16:0); PGP(22:5(4Z,7Z,10Z,13Z,16Z)/18:2(9Z,12Z)); Phosphate; Pyrophosphate; Water

## Reactions among these elements
1. Dihydroxyacetone phosphate + NADH => Glycerol 3-phosphate + NAD; enzyme: Glycerol-3-phosphate dehydrogenase [NAD(+)], cytoplasmic (GPD1)
2. Osbondoyl-CoA + Glycerol 3-phosphate => Coenzyme A + LysoPA(22:5(4Z,7Z,10Z,13Z,16Z)/0:0); enzyme: Glycerol-3-phosphate acyltransferase (GPAM)
3. LysoPA(22:5(4Z,7Z,10Z,13Z,16Z)/0:0) + Linoleoyl-CoA => PA(22:5(4Z,7Z,10Z,13Z,16Z)/18:2(9Z,12Z)) + Coenzyme A; enzyme: 1-Acyl-sn-glycerol-3-phosphate acyltransferase epsilon (AGPAT5)
4. Cytidine triphosphate + PA(22:5(4Z,7Z,10Z,13Z,16Z)/18:2(9Z,12Z)) => Pyrophosphate + CDP-DG(22:5(4Z,7Z,10Z,13Z,16Z)/18:2(9Z,12Z)); enzyme: Phosphatidate cytidylyltransferase 2 (CDS2)
5. CDP-DG(22:5(4Z,7Z,10Z,13Z,16Z)/18:2(9Z,12Z)) + Glycerol 3-phosphate => PGP(22:5(4Z,7Z,10Z,13Z,16Z)/18:2(9Z,12Z)) + Cytidine monophosphate; enzyme: CDP-diacylglycerol--glycerol-3-phosphate 3-phosphatidyltransferase, mitochondrial (PGS1)

## References
PMID 16678169, PMID 21173190, PMID 22409430, PMID 16460752, PMID 24549054, PMID 7772607, PMID 14702039, PMID 17974005